Unassigned in Staphylococcus aureus A9719
Subsystem of AGORA2 Staphylococcus aureus A9719, a genome-scale metabolic model of Staphylococcus aureus A9719, version 2.01. It holds 5 reactions and 4 genes.

1. Propanoate:CoA ligase (AMP-forming) irreversible
   ATP + H+ + Propionate → Propinol adenylate + Diphosphate  (cytosol)
   Genes: SAMG_RS11170

2. Propinol Adenylate:Coa Ligase (AMP-Forming) Ec:6.2.1.17 Ec:6.2.1.1
   Propinol adenylate + CoA ⇌ AMP + H+ + Propanoyl-CoA  (cytosol)
   Genes: SAMG_RS11170
   MetaNetX MNXR5630

3. ATP:(R)-Glycerate 3-Phosphotransferase Ec:2.7.1.31
   ATP + D-glycerate → 3-Phospho-D-glycerate + ADP + H+  (cytosol)
   Genes: SAMG_RS18755 or SAMG_RS15545
   MetaNetX MNXR2756

4. Isocitrate:NADP+ Oxidoreductase (Decarboxylating) Ec:1.1.1.42
   Isocitrate + NADP+ ⇌ oxalatosuccinate(3-) + H+ + NADPH  (cytosol)
   Genes: SAMG_RS17645
   KEGG R01899; MetaNetX MNXR105340

5. Oxalosuccinate:NADP+ Oxidoreductase (Decarboxylating) Ec:1.1.1.42
   oxalatosuccinate(3-) + H+ → 2-Oxoglutarate + CO2  (cytosol)
   Genes: SAMG_RS17645
   KEGG R00268; MetaNetX MNXR105305